Glycerophospholipid metabolism in Listeria monocytogenes (part 1 of 2)
Subsystem of Listeria_monocytogenes_FSL_R2_561 (opencobra/cobratoolbox), a genome-scale metabolic model of Listeria monocytogenes. It holds 164 reactions and 20 genes.

- 14-methyl-hexa-decanoyl-ACP + CoA ⇌ acyl carrier protein + fa12coa,Anteiso-C17:0 CoA Anteisoheptadecanoyl-CoA in the cytosol. 14-methyl-hexa-decanoyl-ACP[acyl-carrier-protein] transferase, encoded by 393126.8.peg.1894.
- 2-methylbutanoyl-CoA(4-) + acyl carrier protein ⇌ 2-methylbutanoyl-ACP,2-methylbutyryl-ACP + CoA in the cytosol. 2-methylbutanoyl-CoA[acyl-carrier-protein] transferase, encoded by 393126.8.peg.1894.
- 12-methyl-tetra-decanoyl-ACP + CoA ⇌ acyl carrier protein + fa4coa,Anteiso-C15:0 CoA Anteisopentadecanoyl-CoA in the cytosol. 12-methyl-tetra-decanoyl-ACP[acyl-carrier-protein] transferase, encoded by 393126.8.peg.1894.
- acyl carrier protein + isobutyryl-CoA(4-) ⇌ 2-methylpropionyl-ACP,isobutyryl-ACP + CoA in the cytosol. 2-methylpropionyl-CoA[acyl-carrier-protein] transferase, encoded by 393126.8.peg.1894.
- 14-methyl-pentadecanoyl-ACP + CoA ⇌ acyl carrier protein + fa6coa,Iso-C16:0 CoA Isohexadecanoyl-CoA in the cytosol. 14-methyl-pentadecanoyl-ACP[acyl-carrier-protein] transferase, encoded by 393126.8.peg.1894.
- 15-methyl-hexa-decanoyl-ACP + CoA ⇌ acyl carrier protein + fa11coa, Iso-C17:0 CoA Isoheptadecanoyl-CoA in the cytosol. 15-methyl-hexa-decanoyl-ACP[acyl-carrier-protein] transferase, encoded by 393126.8.peg.1894.
- 13-methyl-tetra-decanoyl-ACP + CoA ⇌ acyl carrier protein + fa3coa,Iso-C15:0 CoA Isopentadecanoyl-CoA in the cytosol. 13-methyl-tetra-decanoyl-ACP[acyl-carrier-protein] transferase, encoded by 393126.8.peg.1894.
- 12-methyl-tridecanoyl-ACP + CoA ⇌ acyl carrier protein + fa1coa,Iso-C14:0 CoA Isotetradecanoyl-CoA in the cytosol. 12-methyl-tridecanoyl-ACP[acyl-carrier-protein] transferase, encoded by 393126.8.peg.1894.
- acyl carrier protein + Isovaleryl-CoA ⇌ 3-methylbutanoyl-ACP,isovaleryl-ACP + CoA in the cytosol. 3-methylbutanoyl-CoA[acyl-carrier-protein] transferase, encoded by 393126.8.peg.1894.
- CoA + Palmitoyl-ACP (n-C16:0ACP) ⇌ acyl carrier protein + Palmitoyl-CoA (n-C16:0CoA) in the cytosol. hexadecanoyl-ACP[acyl-carrier-protein] transferase, encoded by 393126.8.peg.1894.
- CoA + Octadecanoyl-ACP (n-C18:0ACP) ⇌ acyl carrier protein + Stearoyl-CoA (n-C18:0CoA) in the cytosol. stearyl-ACP[acyl-carrier-protein] transferase, encoded by 393126.8.peg.1894.
- CoA + Myristoyl-ACP (n-C14:0ACP) ⇌ acyl carrier protein + Tetradecanoyl-CoA (n-C14:0CoA) in the cytosol. tetradecanoyl-ACP[acyl-carrier-protein] transferase, encoded by 393126.8.peg.1894.
- 1-tetradecanoyl-sn-glycerol 3-phosphate + Tetradecanoyl-CoA (n-C14:0CoA) → CoA + 1,2-ditetradecanoyl-sn-glycerol 3-phosphate in the cytosol. myristoyl-1-acylglycerol-3-phosphate O-acyltransferase, encoded by 393126.8.peg.1730.
- CTP + H+ + 1,2-ditetradecanoyl-sn-glycerol 3-phosphate → CDP-1,2-ditetradecanoylglycerol + Diphosphate in the cytosol. CDP-diacylglycerol synthetase (n-C14:0) (EC 2.7.7.41), encoded by 393126.8.peg.1394 or 393126.8.peg.1393.
- CDP-1,2-ditetradecanoylglycerol + Glycerol 3-phosphate → CMP + H+ + Phosphatidylglycerophosphate (ditetradecanoyl, n-C14:0) in the cytosol. Phosphatidylglycerol synthase (n-C14:0), encoded by 393126.8.peg.1472.
- CDP-1,2-ditetradecanoylglycerol + L-serine → CMP + H+ + phosphatidylserine (ditetradecanoyl, n-C14:0) in the cytosol. Phosphatidylserine syntase (n-C14:0), no gene assigned.
- H+ + phosphatidylserine (ditetradecanoyl, n-C14:0) → CO2 + phosphatidylethanolamine (ditetradecanoyl, n-C14:0) in the cytosol. Phosphatidylserine decarboxylase (n-C14:0), no gene assigned.
- 1-octadecanoyl-sn-glycerol 3-phosphate + Stearoyl-CoA (n-C18:0CoA) → CoA + 1,2-dioctadecanoyl-sn-glycerol 3-phosphate in the cytosol. stearoyl-1-acylglycerol-3-phosphate O-acyltransferase, encoded by 393126.8.peg.1730.
- CTP + H+ + 1,2-dioctadecanoyl-sn-glycerol 3-phosphate → CDP-1,2-dioctadecanoylglycerol + Diphosphate in the cytosol. CDP-diacylglycerol synthetase (n-C18:0) (EC 2.7.7.41), encoded by 393126.8.peg.1394 or 393126.8.peg.1393.
- CDP-1,2-dioctadecanoylglycerol + Glycerol 3-phosphate → CMP + H+ + Phosphatidylglycerophosphate (dioctadecanoyl, n-C18:0) in the cytosol. Phosphatidylglycerol synthase (n-C18:0) (EC 2.7.8.5), encoded by 393126.8.peg.1472.
- H2O + Phosphatidylglycerophosphate (dioctadecanoyl, n-C18:0) → Phosphatidylglycerol (dioctadecanoyl, n-C18:0) + phosphate in the cytosol. phosphatidylglycerol phosphate phosphatase (n-C18:0) (EC 3.1.3.27), no gene assigned.
- 2 Phosphatidylglycerol (dioctadecanoyl, n-C18:0) ⇌ cardiolipin (tetraoctadecanoyl, n-C18:0) + Glycerol in the cytosol. stearoyl-cardiolipin synthase, encoded by 393126.8.peg.2590 or 393126.8.peg.8.
- 2 Phosphatidylglycerol (ditetradecanoyl, n-C14:0) ⇌ cardiolipin (tetratetradecanoyl, n-C14:0) + Glycerol in the cytosol. myristoyl-cardiolipin synthase, encoded by 393126.8.peg.2590 or 393126.8.peg.8.
- 2 Phosphatidylglycerol (dihexadecanoyl, n-C16:0) ⇌ cardiolipin (tetrahexadecanoyl, n-C16:0) + Glycerol in the cytosol. palmitoyl-cardiolipin synthase, encoded by 393126.8.peg.2590 or 393126.8.peg.8.
- 2 Phosphatidylglycerol (12-methyl-tetradecanoyl, anteiso-C15) ⇌ cardiolipin (12-methyl-tetradecanoyl, anteiso-C15) + Glycerol in the cytosol. anteisopentadecanoyl-cardiolipin synthase, encoded by 393126.8.peg.2590 or 393126.8.peg.8.
- 2 Phosphatidylglycerol (14-methyl-hexadecanoyl, anteiso-C17) ⇌ cardiolipin (14-methyl-hexadecanoyl, anteiso-C17) + Glycerol in the cytosol. anteisoheptadecanoyl-cardiolipin synthase, encoded by 393126.8.peg.2590 or 393126.8.peg.8.
- 2 Phosphatidylglycerol (12-methyltridecanoyl, iso-C14) ⇌ cardiolipin (12-methyl-tridecanoyl, iso-C14) + Glycerol in the cytosol. isotetradecanoyl-cardiolipin synthase, encoded by 393126.8.peg.2590 or 393126.8.peg.8.
- 2 Phosphatidylglycerol (13-methyltetradecanoyl, iso-C15) ⇌ cardiolipin (13-methyl-tetradecanoyl, iso-C15) + Glycerol in the cytosol. isopentadecanoyl-cardiolipin synthase, encoded by 393126.8.peg.2590 or 393126.8.peg.8.
- 2 Phosphatidylglycerol (14-methylpentadecanoyl, iso-C16) ⇌ cardiolipin (14-methyl-pentadecanoyl, iso-C16) + Glycerol in the cytosol. isohexadecanoyl-cardiolipin synthase, encoded by 393126.8.peg.2590 or 393126.8.peg.8.
- 2 Phosphatidylglycerol (15-methyl-hexadecanoyl, iso-C17) ⇌ cardiolipin (15-methyl-hexadecanoyl, iso-C17) + Glycerol in the cytosol. isoheptadecanoyl-cardiolipin synthase, encoded by 393126.8.peg.2590 or 393126.8.peg.8.
- Glycerol + NAD+ → glycerone + H+ + NADH in the cytosol. Glycerol dehydrogenase (EC 1.1.1.6), encoded by 393126.8.peg.1821.
- ATP + Glycerol → ADP + Glycerol 3-phosphate + H+ in the cytosol. Glycerol Kinase (EC 2.7.1.30), encoded by 393126.8.peg.1618.
- Dodecanoyl-ACP (n-C12:0ACP) + Glycerol 3-phosphate → 1-acyl-sn-glycerol 3-phosphate(2-) + acyl carrier protein in the cytosol. glycerol-3-phosphate acyltransferase (C12:0) (EC 2.3.1.15), encoded by 393126.8.peg.1359 and (393126.8.peg.1895 or 393126.8.peg.1896).
- 1-acyl-sn-glycerol 3-phosphate(2-) + Dodecanoyl-ACP (n-C12:0ACP) → acyl carrier protein + 1,2-didodecanoyl-sn-glycerol 3-phosphate in the cytosol. 1-tetradecanoyl-sn-glycerol 3-phosphate O-acyltransferase (n-C12:0) (EC 2.3.1.51), encoded by 393126.8.peg.1730.
- CTP + H+ + 1,2-didodecanoyl-sn-glycerol 3-phosphate → CDP-1,2-didodecanoylglycerol + Diphosphate in the cytosol. CDP-diacylglycerol synthetase (n-C12:0) (EC 2.7.7.41), encoded by 393126.8.peg.1394 or 393126.8.peg.1393.
- CDP-1,2-didodecanoylglycerol + Glycerol 3-phosphate → CMP + H+ + Phosphatidylglycerophosphate (didodecanoyl, n-C12:0) in the cytosol. Phosphatidylglycerol synthase (n-C12:0) (EC 2.7.8.5), encoded by 393126.8.peg.1472.
- CDP-1,2-didodecanoylglycerol + L-serine → CMP + H+ + phosphatidylserine (didodecanoyl, n-C12:0) in the cytosol. Phosphatidylserine syntase (n-C12:0) (EC 2.7.8.8), no gene assigned.
- H+ + phosphatidylserine (didodecanoyl, n-C12:0) → CO2 + phosphatidylethanolamine (didodecanoyl, n-C12:0) in the cytosol. Phosphatidylserine decarboxylase (n-C12:0) (EC 4.1.1.65), no gene assigned.
- 1-acyl-sn-glycerol 3-phosphate(2-) + H2O → laurate + Glycerol 3-phosphate + H+ in the cytosol. Lysophospholipase L1 (2-acylglycerophosphotidate, n-C12:0), encoded by 393126.8.peg.1333.
- Glycerol 3-phosphate + Myristoyl-ACP (n-C14:0ACP) → 1-tetradecanoyl-sn-glycerol 3-phosphate + acyl carrier protein in the cytosol. glycerol-3-phosphate acyltransferase (C14:0) (EC 2.3.1.15), encoded by 393126.8.peg.1359 and (393126.8.peg.1895 or 393126.8.peg.1896).
- 1-tetradecanoyl-sn-glycerol 3-phosphate + Myristoyl-ACP (n-C14:0ACP) → acyl carrier protein + 1,2-ditetradecanoyl-sn-glycerol 3-phosphate in the cytosol. 1-tetradecanoyl-sn-glycerol 3-phosphate O-acyltransferase (n-C14:0) (EC 2.3.1.51), encoded by 393126.8.peg.1730.
- 1-tetradecanoyl-sn-glycerol 3-phosphate + H2O → Glycerol 3-phosphate + H+ + tetradecanoate (n-C14:0) in the cytosol. Lysophospholipase L1 (2-acylglycerophosphotidate, n-C14:0), encoded by 393126.8.peg.1333.
- Glycerol 3-phosphate + cis-tetradec-7-enoyl-[acyl-carrier protein] (n-C14:1) → 1-tetradec-7-enoyl-sn-glycerol 3-phosphate + acyl carrier protein in the cytosol. glycerol-3-phosphate acyltransferase (C14:1) (EC 2.3.1.15), encoded by 393126.8.peg.1359 and (393126.8.peg.1895 or 393126.8.peg.1896).
- 1-tetradec-7-enoyl-sn-glycerol 3-phosphate + cis-tetradec-7-enoyl-[acyl-carrier protein] (n-C14:1) → acyl carrier protein + 1,2-ditetradec-7-enoyl-sn-glycerol 3-phosphate in the cytosol. 1-tetradec-7-enoyl-sn-glycerol 3-phosphate O-acyltransferase (n-C14:1) (EC 2.3.1.51), encoded by 393126.8.peg.1730.
- CTP + H+ + 1,2-ditetradec-7-enoyl-sn-glycerol 3-phosphate → CDP-1,2-ditetradec-7-enoylglycerol + Diphosphate in the cytosol. CDP-diacylglycerol synthetase (n-C14:1) (EC 2.7.7.41), encoded by 393126.8.peg.1394 or 393126.8.peg.1393.
- CDP-1,2-ditetradec-7-enoylglycerol + Glycerol 3-phosphate → CMP + H+ + Phosphatidylglycerophosphate (ditetradec-7-enoyl, n-C14:1) in the cytosol. Phosphatidylglycerol synthase (n-C14:1), encoded by 393126.8.peg.1472.
- 1-tetradec-7-enoyl-sn-glycerol 3-phosphate + H2O → Glycerol 3-phosphate + H+ + tetradecenoate (n-C14:1) in the cytosol. Lysophospholipase L1 (2-acylglycerophosphotidate, n-C14:1), encoded by 393126.8.peg.1333.
- Glycerol 3-phosphate + Palmitoyl-ACP (n-C16:0ACP) → 1-hexadecanoyl-sn-glycerol 3-phosphate + acyl carrier protein in the cytosol. glycerol-3-phosphate acyltransferase (C16:0) (EC 2.3.1.15), encoded by 393126.8.peg.1359 and (393126.8.peg.1895 or 393126.8.peg.1896).
- 1-hexadecanoyl-sn-glycerol 3-phosphate + Palmitoyl-CoA (n-C16:0CoA) → CoA + 1,2-dihexadecanoyl-sn-glycerol 3-phosphate in the cytosol. palmitoyl-1-acylglycerol-3-phosphate O-acyltransferase, encoded by 393126.8.peg.1730.
- CTP + H+ + 1,2-dihexadecanoyl-sn-glycerol 3-phosphate → CDP-1,2-dihexadecanoylglycerol + Diphosphate in the cytosol. CDP-diacylglycerol synthetase (n-C16:0) (EC 2.7.7.41), encoded by 393126.8.peg.1394 or 393126.8.peg.1393.
- CDP-1,2-dihexadecanoylglycerol + Glycerol 3-phosphate → CMP + H+ + Phosphatidylglycerophosphate (dihexadecanoyl, n-C16:0) in the cytosol. Phosphatidylglycerol synthase (n-C16:0) (EC 2.7.8.5), encoded by 393126.8.peg.1472.
- CDP-1,2-dihexadecanoylglycerol + L-serine → CMP + H+ + phosphatidylserine (dihexadecanoyl, n-C16:0) in the cytosol. Phosphatidylserine syntase (n-C16:0) (EC 2.7.8.8), no gene assigned.
- H+ + phosphatidylserine (dihexadecanoyl, n-C16:0) → CO2 + phosphatidylethanolamine (dihexadecanoyl, n-C16:0) in the cytosol. Phosphatidylserine decarboxylase (n-C16:0) (EC 4.1.1.65), no gene assigned.
- 1-hexadecanoyl-sn-glycerol 3-phosphate + Palmitoyl-ACP (n-C16:0ACP) → acyl carrier protein + 1,2-dihexadecanoyl-sn-glycerol 3-phosphate in the cytosol. 1-hexadecanoyl-sn-glycerol 3-phosphate O-acyltransferase (n-C16:0) (EC 2.3.1.51), encoded by 393126.8.peg.1730.
- 1-hexadecanoyl-sn-glycerol 3-phosphate + H2O → Glycerol 3-phosphate + H+ + Hexadecanoate (n-C16:0) in the cytosol. Lysophospholipase L1 (2-acylglycerophosphotidate, n-C16:0), encoded by 393126.8.peg.1333.
- Glycerol 3-phosphate + cis-hexadec-9-enoyl-[acyl-carrier protein] (n-C16:1) → 1-hexadec-9-enoyl-sn-glycerol 3-phosphate + acyl carrier protein in the cytosol. glycerol-3-phosphate acyltransferase (C16:1) (EC 2.3.1.15), encoded by 393126.8.peg.1359 and (393126.8.peg.1895 or 393126.8.peg.1896).
- 1-hexadec-9-enoyl-sn-glycerol 3-phosphate + cis-hexadec-9-enoyl-[acyl-carrier protein] (n-C16:1) → acyl carrier protein + 1,2-dihexadec-9-enoyl-sn-glycerol 3-phosphate in the cytosol. 1-hexadec-7-enoyl-sn-glycerol 3-phosphate O-acyltransferase (n-C16:1) (EC 2.3.1.51), encoded by 393126.8.peg.1730.
- CTP + H+ + 1,2-dihexadec-9-enoyl-sn-glycerol 3-phosphate → CDP-1,2-dihexadec-9-enoylglycerol + Diphosphate in the cytosol. CDP-diacylglycerol synthetase (n-C16:1) (EC 2.7.7.41), encoded by 393126.8.peg.1394 or 393126.8.peg.1393.
- CDP-1,2-dihexadec-9-enoylglycerol + Glycerol 3-phosphate → CMP + H+ + Phosphatidylglycerophosphate (dihexadec-9-enoyl, n-C16:1) in the cytosol. Phosphatidylglycerol synthase (n-C16:1) (EC 2.7.8.5), encoded by 393126.8.peg.1472.
- 1-hexadec-9-enoyl-sn-glycerol 3-phosphate + H2O → Glycerol 3-phosphate + H+ + Hexadecenoate (n-C16:1) in the cytosol. Lysophospholipase L1 (2-acylglycerophosphotidate, n-C16:1), encoded by 393126.8.peg.1333.
- Glycerol 3-phosphate + Octadecanoyl-ACP (n-C18:0ACP) → 1-octadecanoyl-sn-glycerol 3-phosphate + acyl carrier protein in the cytosol. glycerol-3-phosphate acyltransferase (C18:0) (EC 2.3.1.15), encoded by 393126.8.peg.1359 and (393126.8.peg.1895 or 393126.8.peg.1896).
- 1-octadecanoyl-sn-glycerol 3-phosphate + Octadecanoyl-ACP (n-C18:0ACP) → acyl carrier protein + 1,2-dioctadecanoyl-sn-glycerol 3-phosphate in the cytosol. 1-octadecanoyl-sn-glycerol 3-phosphate O-acyltransferase (n-C18:0) (EC 2.3.1.51), encoded by 393126.8.peg.1730.
- H2O + 1,2-dioctadecanoyl-sn-glycerol 3-phosphate → 1,2-Diacyl-sn-glycerol (dioctadecanoyl, n-C18:0) + phosphate in the cytosol. Phosphatidate phosphatase (n-C18:0), no gene assigned.
- 1,2-Diacyl-sn-glycerol (dioctadecanoyl, n-C18:0) + ATP → ADP + H+ + 1,2-dioctadecanoyl-sn-glycerol 3-phosphate in the cytosol. diacylglycerol kinase (n-C18:0), encoded by 393126.8.peg.1542.
- 1-octadecanoyl-sn-glycerol 3-phosphate + H2O → Glycerol 3-phosphate + H+ + octadecanoate (n-C18:0) in the cytosol. Lysophospholipase L1 (2-acylglycerophosphotidate, n-C18:0), encoded by 393126.8.peg.1333.
- Glycerol 3-phosphate + cis-octadec-11-enoyl-[acyl-carrier protein] (n-C18:1) → 1-octadec-11-enoyl-sn-glycerol 3-phosphate + acyl carrier protein in the cytosol. glycerol-3-phosphate acyltransferase (C18:1) (EC 2.3.1.15), encoded by 393126.8.peg.1359 and (393126.8.peg.1895 or 393126.8.peg.1896).
- 1-octadec-11-enoyl-sn-glycerol 3-phosphate + cis-octadec-11-enoyl-[acyl-carrier protein] (n-C18:1) → acyl carrier protein + 1,2-dioctadec-11-enoyl-sn-glycerol 3-phosphate in the cytosol. 1-octadec-7-enoyl-sn-glycerol 3-phosphate O-acyltransferase (n-C18:1) (EC 2.3.1.51), encoded by 393126.8.peg.1730.
- CTP + H+ + 1,2-dioctadec-11-enoyl-sn-glycerol 3-phosphate → CDP-1,2-dioctadec-11-enoylglycerol + Diphosphate in the cytosol. CDP-diacylglycerol synthetase (n-C18:1) (EC 2.7.7.41), encoded by 393126.8.peg.1394 or 393126.8.peg.1393.
- CDP-1,2-dioctadec-11-enoylglycerol + Glycerol 3-phosphate → CMP + H+ + Phosphatidylglycerophosphate (dioctadec-11-enoyl, n-C18:1) in the cytosol. Phosphatidylglycerol synthase (n-C18:1) (EC 2.7.8.5), encoded by 393126.8.peg.1472.
- 1-octadec-11-enoyl-sn-glycerol 3-phosphate + H2O → Glycerol 3-phosphate + H+ + octadecenoate (n-C18:1) in the cytosol. Lysophospholipase L1 (2-acylglycerophosphotidate, n-C18:1), encoded by 393126.8.peg.1333.
- fa4coa,Anteiso-C15:0 CoA Anteisopentadecanoyl-CoA + Glycerol 3-phosphate + H+ → 1-anteisopentadecanoyl-sn-glycerol 3-phosphate (12-methyl-tetradecanoyl, anteiso-C15) + CoA in the cytosol. anteisopentadecanoyl-glycerol-3-phosphate O-acyltransferase, encoded by 393126.8.peg.1359 and (393126.8.peg.1895 or 393126.8.peg.1896).
- 1-anteisopentadecanoyl-sn-glycerol 3-phosphate (12-methyl-tetradecanoyl, anteiso-C15) + fa4coa,Anteiso-C15:0 CoA Anteisopentadecanoyl-CoA → CoA + H+ + 1,2-dianteisopentadecanoyl-sn-glycerol 3-phosphate (12-methyl-tetradecanoyl, anteiso-C15) in the cytosol. anteisopentadecanoyl-1-acylglycerol-3-phosphate O-acyltransferase, encoded by 393126.8.peg.1730.
- CTP + H+ + 1,2-dianteisopentadecanoyl-sn-glycerol 3-phosphate (12-methyl-tetradecanoyl, anteiso-C15) → CDP-1,2-dianteisopentadecanoylglycerol (12-methyl-tetradecanoyl, anteiso-C15) + Diphosphate in the cytosol. anteisopentadecanoyl-phosphatidate cytidylyltransferase, encoded by 393126.8.peg.1394 or 393126.8.peg.1393.
- CDP-1,2-dianteisopentadecanoylglycerol (12-methyl-tetradecanoyl, anteiso-C15) + Glycerol 3-phosphate → CMP + H+ + Phosphatidylglycerophosphate (12-methyl-tetradecanoyl, anteiso-C15) in the cytosol. anteisopentadecanoyl-CDPdiacylglycerolsn-glycerol-3-phosphate 3-phosphatidyltransferase, encoded by 393126.8.peg.1472.
- fa12coa,Anteiso-C17:0 CoA Anteisoheptadecanoyl-CoA + Glycerol 3-phosphate → 1-anteisoheptadecanoyl-sn-glycerol 3-phosphate (14-methyl-hexadecanoyl, anteiso-C17) + CoA in the cytosol. anteisoheptadecanoyl-glycerol-3-phosphate O-acyltransferase, encoded by 393126.8.peg.1359 and (393126.8.peg.1895 or 393126.8.peg.1896).
- 1-anteisoheptadecanoyl-sn-glycerol 3-phosphate (14-methyl-hexadecanoyl, anteiso-C17) + fa12coa,Anteiso-C17:0 CoA Anteisoheptadecanoyl-CoA → CoA + 1,2-dianteisoheptadecanoyl-sn-glycerol 3-phosphate (14-methyl-hexadecanoyl, anteiso-C17) in the cytosol. anteisoheptadecanoyl-1-acylglycerol-3-phosphate O-acyltransferase, encoded by 393126.8.peg.1730.
- CTP + H+ + 1,2-dianteisoheptadecanoyl-sn-glycerol 3-phosphate (14-methyl-hexadecanoyl, anteiso-C17) → CDP-1,2-dianteisoheptadecanoylglycerol (14-methyl-hexadecanoyl, anteiso-C17) + Diphosphate in the cytosol. anteisoheptadecanoyl-phosphatidate cytidylyltransferase, encoded by 393126.8.peg.1394 or 393126.8.peg.1393.
- CDP-1,2-dianteisoheptadecanoylglycerol (14-methyl-hexadecanoyl, anteiso-C17) + Glycerol 3-phosphate → CMP + H+ + Phosphatidylglycerophosphate (14-methyl-hexadecanoyl, anteiso-C17) in the cytosol. anteisoheptadecanoyl-CDPdiacylglycerolsn-glycerol-3-phosphate 3-phosphatidyltransferase, encoded by 393126.8.peg.1472.
- H2O + Phosphatidylglycerophosphate (14-methyl-hexadecanoyl, anteiso-C17) → Phosphatidylglycerol (14-methyl-hexadecanoyl, anteiso-C17) + phosphate in the cytosol. anteisoheptadecanoyl-Phosphatidylglycerophosphate phosphohydrolase, no gene assigned.
- CDP-1,2-dianteisoheptadecanoylglycerol (14-methyl-hexadecanoyl, anteiso-C17) + L-serine → CMP + H+ + Phosphatidylserine (14-methyl-hexadecanoyl, anteiso-C17) in the cytosol. anteisoheptadecanoyl-CDPdiacylglycerol-serine O-phosphatidyltransferase, no gene assigned.
- H+ + Phosphatidylserine (14-methyl-hexadecanoyl, anteiso-C17) → CO2 + Phosphatidylethanolamine (14-methyl-hexadecanoyl, anteiso-C17) in the cytosol. anteisoheptadecanoyl-phosphatidylserine decarboxylase, no gene assigned.
- H2O + 1,2-dianteisoheptadecanoyl-sn-glycerol 3-phosphate (14-methyl-hexadecanoyl, anteiso-C17) → 1,2-Dianteisoheptadecanoyl-sn-glycerol + phosphate in the cytosol. anteisoheptadecanoyl-phosphatidic acid phosphatase, no gene assigned.